# Nicotinate and nicotinamide metabolism - Trueperella pyogenes TP8
KEGG pathway tpyo00760
Organism: Trueperella pyogenes TP8 (Prokaryotes > Bacteria > Actinomycetota > Trueperella)
The steps and any description are KEGG's general ones. This genome's genes are matched to them by orthology.
Class: Metabolism > Metabolism of cofactors and vitamins

## Reactions
Nicotinate D-ribonucleotide <=> Deamino-NAD+. ATP + Nicotinate D-ribonucleotide <=> Diphosphate + Deamino-NAD+ (R03005, EC 2.7.7.18). Catalysed by nicotinate-nucleotide adenylyltransferase: X956_04530.
Deamino-NAD+ => NAD+. ATP + Deamino-NAD+ + Ammonia <=> AMP + Diphosphate + NAD+ (R00189, EC 6.3.1.5). Catalysed by NAD+ synthase: nadE (X956_04195).
Nicotinate D-ribonucleotide <=> Nicotinate. Nicotinate D-ribonucleotide + Diphosphate + ADP + Orthophosphate <=> Nicotinate + 5-Phospho-alpha-D-ribose 1-diphosphate + ATP + H2O + H+ (R01724, EC 6.3.4.21). Catalysed by nicotinate phosphoribosyltransferase: X956_04230.
Nicotinate D-ribonucleotide => Nicotinate D-ribonucleoside. Nicotinate D-ribonucleotide + H2O <=> Nicotinate D-ribonucleoside + Orthophosphate (R03346, EC 3.1.3.5). Catalysed by 5'-nucleotidase: X956_09200, X956_00155; 5'-nucleotidase: X956_04165; 5'-nucleotidase / UDP-sugar diphosphatase: X956_08805.
Nicotinate D-ribonucleoside <=> Nicotinate. Nicotinate D-ribonucleoside + Orthophosphate <=> Nicotinate + alpha-D-Ribose 1-phosphate + H+ (R02295, EC 2.4.2.1). Catalysed by purine-nucleoside phosphorylase: X956_03765; purine-nucleoside phosphorylase: X956_04795.
Deamino-NAD+ => Nicotinate D-ribonucleotide. Deamino-NAD+ + H2O <=> AMP + Nicotinate D-ribonucleotide (R03004, EC 3.6.1.22). Catalysed by NAD+ diphosphatase: X956_07775.
Nicotinamide => Nicotinate. Nicotinamide + H2O <=> Nicotinate + Ammonia (R01268, EC 3.5.1.19). Catalysed by nicotinamidase/pyrazinamidase: X956_01805.
NAD+ => Nicotinamide D-ribonucleotide. NAD+ + H2O <=> AMP + Nicotinamide D-ribonucleotide (R00103, EC 3.6.1.22). Catalysed by NAD+ diphosphatase: X956_07775.
Nicotinamide D-ribonucleotide <=> NAD+. ATP + Nicotinamide D-ribonucleotide <=> Diphosphate + NAD+ (R00137, EC 2.7.7.18). Catalysed by nicotinate-nucleotide adenylyltransferase: X956_04530.
NAD+ => NADP+. ATP + NAD+ <=> ADP + NADP+ (R00104, EC 2.7.1.23). Catalysed by NAD+ kinase: X956_05175.
NAD+ <=> NADP+. NADPH + NAD+ + H+ <=> NADP+ + NADH + H+ (R13176, EC 7.1.1.1). Catalysed by proton-translocating NAD(P)+ transhydrogenase subunit alpha: X956_04860; proton-translocating NAD(P)+ transhydrogenase subunit beta: pntB (X956_04865).
Nicotinamide D-ribonucleotide => Nicotinate D-ribonucleotide. Nicotinamide D-ribonucleotide + H2O <=> Nicotinate D-ribonucleotide + Ammonia (R02322, EC 3.5.1.42). Catalysed by nicotinamide-nucleotide amidase: X956_06805.
Nicotinamide D-ribonucleotide => Nicotinamide-beta-riboside. Nicotinamide D-ribonucleotide + H2O <=> Nicotinamide-beta-riboside + Orthophosphate (R02323, EC 3.1.3.5). Catalysed by 5'-nucleotidase: X956_09200, X956_00155; 5'-nucleotidase: X956_04165; 5'-nucleotidase / UDP-sugar diphosphatase: X956_08805.
Nicotinamide-beta-riboside <=> Nicotinamide. Nicotinamide-beta-riboside + Orthophosphate <=> Nicotinamide + alpha-D-Ribose 1-phosphate (R02294, EC 2.4.2.1). Catalysed by purine-nucleoside phosphorylase: X956_03765; purine-nucleoside phosphorylase: X956_04795.
